One subsystem of AGORA2 Comamonas aquatica CJG, a genome-scale metabolic model of Comamonas aquatica CJG, version 2.01: 5 reactions and 6 genes.

1. 8-amino-7-oxononanoate synthase, EC 2.3.1.47
   L-alanine + proton + Pimeloyl-CoA <-> 8-Amino-7-oxononanoate + Carbon dioxide + Coenzyme A  (cytosol)
   Genes: MA05_RS17475
   MetaNetX MNXR733

2. adenosylmethionine-8-amino-7-oxononanoate transaminase, EC 2.6.1.62
   8-Amino-7-oxononanoate + S-Adenosyl-L-methionine <-> S-Adenosyl-4-methylthio-2-oxobutanoate + 7,8-Diaminononanoate  (cytosol)
   Genes: MA05_RS06290
   MetaNetX MNXR700

3. dethiobiotin synthase, EC 6.3.3.3
   ATP + Carbon dioxide + 7,8-Diaminononanoate -> ADP + Dethiobiotin + 3 proton + hydrogenphosphate  (cytosol)
   Genes: MA05_RS06285
   MetaNetX MNXR1455

4. Biotin synthase, EC 2.8.1.6
   S-Adenosyl-L-methionine + Dethiobiotin + Sulfur -> Biotin + 5-Deoxyadenosine + proton + L-methionine  (cytosol)
   Genes: MA05_RS06295
   MetaNetX MNXR81823

5. biotin-carboxyl-carrier-protein:carbon-dioxide ligase (ADP-forming)
   Holocarboxylase (biotin covalent bound to Lys residue of apoC) + ATP + Bicarbonate -> ADP + Carboxybiotin-carboxyl-carrier protein + proton + hydrogenphosphate  (cytosol)
   Genes: MA05_RS15215 and unknown genes and MA05_RS15220

Subsystem: Biotin metabolism